Biosynthesis of cofactors - Babesia duncani
KEGG pathway bdw01240
Organism: Babesia duncani (Eukaryotes > Protists > Alveolates > Apicomplexans)
Projected from a reference pathway through KEGG orthologs, so not all of it need apply to this organism.
Only part of this genome's gene assignments is listed here.
Class: Pathway map

[Reactions]
- D-Mannose 1-phosphate => GDP-mannose. GTP + D-Mannose 1-phosphate <=> Diphosphate + GDP-mannose (R00885, EC 2.7.7.13). Catalysed by mannose-1-phosphate guanylyltransferase: BdWA1_003149 (94337446).
